One subsystem of Path2Models BMID000000142549, a genome-scale metabolic model of Streptococcus parasanguinis FW213: 31 reactions and 23 genes.
The model assigns no subsystems; reactions are grouped by the KEGG pathway of their KEGG reaction, so a group may be only a fragment of its pathway. Arrows are two-way because the pipeline did not curate directions.

reaction | equation | compartment | EC | gene rule | PMID
alpha-D-Glucose 1-phosphate 1,6-phosphomutase | alpha-D-glucose 6-phosphate(2-) <=> alpha-D-glucose 1-phosphate(2-) | intracellular | 5.4.2.10, 5.4.2.2, 5.4.2.5, 5.4.2.6, 5.4.2.8 | Spaf_0997 | -
UTP:alpha-D-glucose-1-phosphate uridylyltransferase | H(+) + diphosphate(3-) + UDP-D-glucose(2-) <=> H(+) + UTP (3-) + alpha-D-glucose 1-phosphate(2-) | intracellular | 2.7.7.9 | Spaf_1954 | -
UDP-glucose:alpha-D-galactose-1-phosphate uridylyltransferase | alpha-D-galactose 1-phosphate(2-) + UDP-D-glucose(2-) <=> alpha-D-glucose 1-phosphate(2-) + UDP-alpha-D-galactose | intracellular | 2.7.7.12 | Spaf_1313 | -
UDP-glucose 4-epimerase | UDP-D-glucose(2-) <=> UDP-alpha-D-galactose | intracellular | 5.1.3.2 | Spaf_1312 | -
UTP:alpha-D-galactose-1-phosphate uridylyltransferase | H(+) + diphosphate(3-) + UDP-alpha-D-galactose <=> H(+) + UTP (3-) + alpha-D-galactose 1-phosphate(2-) | intracellular | 2.7.7.10 | Spaf_1313 | -
ATP:D-galactose 1-phosphotransferase | H(+) + alpha-D-galactose 1-phosphate(2-) + ADP <=> ATP + D-galactopyranose | intracellular | 2.7.1.6 | Spaf_1315 | -
R03634 | raffinose + D-galactopyranose <=> stachyose + H2O | intracellular | 3.2.1.22 | Spaf_1321 | -
Stachyose fructohydrolase | stachyose + H2O <=> beta-D-fructofuranose + manninotriose | intracellular | 3.2.1.26 | Spaf_0605 or Spaf_1684 | -
R05549 | melibiose + D-galactopyranose <=> manninotriose + H2O | intracellular | 3.2.1.22 | Spaf_1321 | -
Raffinose fructohydrolase | H2O + raffinose <=> melibiose + beta-D-fructofuranose | intracellular | 3.2.1.26 | Spaf_0605 or Spaf_1684 | -
melibiose galactohydrolase | melibiose + H2O <=> D-glucopyranose + D-galactopyranose | intracellular | 3.2.1.20, 3.2.1.22 | Spaf_1321 | -
Raffinose galactohydrolase | H2O + raffinose <=> sucrose + D-galactopyranose | intracellular | 3.2.1.22 | Spaf_1321 | -
Galactosylglycerol galactohydrolase | H2O + 3-beta-D-galactosyl-sn-glycerol <=> alditol + D-galactopyranose | intracellular | 3.2.1.22 | Spaf_1321 | -
Epimelibiose galactohydrolase | H2O + Epimelibiose <=> D-mannopyranose + D-galactopyranose | intracellular | 3.2.1.22 | Spaf_1321 | -
Melibiitol galactohydrolase | H2O + 1-O-β-D-glucopyranosyl-D-mannitol <=> D-glucitol + D-galactopyranose | intracellular | 3.2.1.22 | Spaf_1321 | -
3-O-alpha-D-Galactosyl-1D-myo-inositol galactohydrolase | H2O + alpha-D-galactosyl-(1->3)-1D-myo-inositol <=> myo-inositol + D-galactopyranose | intracellular | 3.2.1.22 | Spaf_1321 | -
Galactan galactohydrolase | H2O + galactan <=> galactan + D-galactopyranose | intracellular | 3.2.1.23 | Spaf_0045 | -
sucrose glucohydrolase | sucrose + H2O <=> beta-D-fructofuranose + D-glucopyranose | intracellular | 3.2.1.10, 3.2.1.20, 3.2.1.26, 3.2.1.48 | Spaf_0439 | -
UTP:D-Tagatose 6-phosphate 1-phosphotransferase | 2 H(+) + D-tagatose 1,6-bisphosphate + UDP <=> UTP (3-) + D-tagatofuranose 6-phosphate(2-) | intracellular | 2.7.1.11 | Spaf_0782 or Spaf_1256 | -
ATP:D-tagatose-6-phosphate 1-phosphotransferase | H(+) + D-tagatose 1,6-bisphosphate + ADP <=> ATP + D-tagatofuranose 6-phosphate(2-) | intracellular | 2.7.1.11, 2.7.1.144, 2.7.1.145, 2.7.1.56 | Spaf_1256 or Spaf_0782 | -
CTP:D-Tagatose 6-phosphate 1-phosphotransferase | 2 H(+) + D-tagatose 1,6-bisphosphate + CDP <=> CTP(3-) + D-tagatofuranose 6-phosphate(2-) | intracellular | 2.7.1.11 | Spaf_0782 or Spaf_1256 | -
ITP:D-Tagatose 6-phosphate 1-phosphotransferase | 2 H(+) + D-tagatose 1,6-bisphosphate + IDP <=> ITP(3-) + D-tagatofuranose 6-phosphate(2-) | intracellular | 2.7.1.11 | Spaf_0782 or Spaf_1256 | -
D-Galactose 6-phosphate ketol-isomerase | D-tagatofuranose 6-phosphate(2-) <=> D-galactose 6-phosphate | intracellular | 5.3.1.26 | Spaf_1257 or Spaf_1258 | -
Lactose 6-phosphate 6-phosphogalactohydrolase | H2O + lactose 6-phosphate <=> beta-D-glucose + D-galactose 6-phosphate | intracellular | 3.2.1.85 | Spaf_1251 | -
ATP:alpha-D-glucose 6-phosphotransferase | H(+) + alpha-D-glucose 6-phosphate(2-) + ADP <=> ATP + alpha-D-glucose | intracellular | 2.7.1.1, 2.7.1.2 | Spaf_1149 | -
alpha-D-Glucose 6-phosphate phosphohydrolase | H2O + alpha-D-glucose 6-phosphate(2-) <=> phosphate + alpha-D-glucose | intracellular | 3.1.3.9 | Spaf_1149 | -
Protein-N(pai)-phosphohistidine:sugar N(pai)-phosphotransferase | 2 H(+) + galactitol 1-phosphate + Protein histidine <=> galactitol + Protein N(pi)-phospho-L-histidine | intracellular | 2.7.1.69 | Spaf_1259 or Spaf_1260 or Spaf_1261 | -
Protein-N(pai)-phosphohistidine:sugar N(pai)-phosphotransferase | 2 H(+) + lactose 6-phosphate + Protein histidine <=> lactose + Protein N(pi)-phospho-L-histidine | intracellular | 2.7.1.69 | Spaf_1252 or Spaf_1253 | -
Protein-N(pai)-phosphohistidine:N-Acetyl-D-galactosamine N(pai)-phosphotransferase | 2 H(+) + Protein histidine + N-acetyl-D-galactosamine 6-phosphate <=> N-acetyl-D-galactosamine + Protein N(pi)-phospho-L-histidine | intracellular | 2.7.1.69 | Spaf_0309 | -
Protein-N(pai)-phosphohistidine:D-Galactosamine N(pai)-phosphotransferase | 2 H(+) + D-galactosamine 6-phosphate + Protein histidine <=> Protein N(pi)-phospho-L-histidine + D-Chondrosamine | intracellular | 2.7.1.69 | Spaf_0309 | -
D-tagatose 1,6-bisphosphate D-glyceraldehyde-3-phosphate-lyase (glycerone-phosphate-forming) | D-tagatose 1,6-bisphosphate <=> D-glyceraldehyde 3-phosphate + glycerone phosphate | intracellular | 4.1.2.40 | Spaf_1255 | -

Subsystem: Galactose metabolism